Vitamin B2 metabolism in Bacteroides uniformis dnLKV2
Subsystem of AGORA2 Bacteroides uniformis dnLKV2, a genome-scale metabolic model of Bacteroides uniformis dnLKV2, version 2.01. It holds 13 reactions and 14 genes.

1. 3,4-Dihydroxy-2-butanone-4-phosphate synthase (DB4PS), EC 4.1.99.12
   D-ribulose 5-phosphate(2-) -> 3,4-dihydroxy-2-butanone 4-phosphate + Formate + proton  (cytosol)
   Genes: 1235787.3."3207_6.peg or 1235787.3.854_6".peg
   MetaNetX MNXR26412

2. riboflavin synthase (RBFSa), EC 2.5.1.9
   4-(1-D-Ribitylamino)-5-aminouracil + 3,4-dihydroxy-2-butanone 4-phosphate -> 6,7-Dimethyl-8-(1-D-ribityl)lumazine + 2 Water + hydrogenphosphate  (cytosol)
   Genes: 1235787.3.1098_8.peg
   MetaNetX MNXR82301

3. riboflavin synthase (RBFSb), EC 2.5.1.9
   2 6,7-Dimethyl-8-(1-D-ribityl)lumazine -> 4-(1-D-Ribitylamino)-5-aminouracil + Riboflavin  (cytosol)
   Genes: 1235787.3.3925_10.peg
   MetaNetX MNXR84099

4. Riboflavin Kinase (RBFK), EC 2.7.1.26
   ATP + Riboflavin -> ADP + FMN + proton  (cytosol)
   Genes: 1235787.3.748_17_19.peg
   KEGG R00549; MetaNetX MNXR103429

5. FMN Adenylyltransferase (FMNAT), EC 2.7.7.2
   ATP + FMN + proton -> Flavin adenine dinucleotide oxidized + Diphosphate  (cytosol)
   Genes: 1235787.3.748_17_19.peg
   Rhea 17240; KEGG R00161; MetaNetX MNXR95501

6. diaminohydroxyphosphoribosylaminopryrimidine deaminase (25drapp) (DHPPDA2), EC 3.5.4.26
   2,5-Diamino-6-(ribosylamino)-4-(3H)-pyrimidinone 5-phosphate + Water + proton -> 5-Amino-6-(5-phosphoribosylamino)uracil + Ammonium  (cytosol)
   Genes: 1235787.3.934_2_5.peg

7. 5-amino-6-(5-phosphoribosylamino)uracil reductase (APRAUR), EC 1.1.1.193
   5-Amino-6-(5-phosphoribosylamino)uracil + proton + Nicotinamide adenine dinucleotide phosphate - reduced -> 5-Amino-6-(5-phosphoribitylamino)uracil + Nicotinamide adenine dinucleotide phosphate  (cytosol)
   Genes: 1235787.3.934_2_5.peg
   MetaNetX MNXR745

8. pyrimidine phosphatase (PMDPHT), EC 3.1.3.-
   5-Amino-6-(5-phosphoribitylamino)uracil + Water -> 4-(1-D-Ribitylamino)-5-aminouracil + hydrogenphosphate  (cytosol)
   MetaNetX MNXR4352

9. Ferroxidase (FERO), EC 1.16.3.1
   4 Fe2+ + 4 proton + O2 -> 4 Fe3+ + 2 Water  (cytosol)
   Genes: C801_RS01480
   MetaNetX MNXR2250

10. GTP cyclohydrolase II (GTPCII), EC 3.5.4.25
   GTP + 3 Water -> 2,5-Diamino-6-hydroxy-4-(5-phosphoribosylamino)-pyrimidine + Formate + 2 proton + Diphosphate  (cytosol)
   Genes: 1235787.3."3207_6.peg or 1235787.3.854_6".peg
   MetaNetX MNXR2835

11. diaminohydroxyphosphoribosylaminopyrimidine deaminase (DHPPDA), EC 3.5.4.26
   2,5-Diamino-6-hydroxy-4-(5-phosphoribosylamino)-pyrimidine + Water + proton -> 5-Amino-6-(5-phosphoribosylamino)uracil + Ammonium  (cytosol)
   Genes: C801_RS04455 and C801_RS04455
   MetaNetX MNXR82287

12. GTP diphosphokinase (GTPDPK), EC 2.7.6.5
   ATP + GTP -> AMP + Guanosine 3-diphosphate 5-triphosphate + proton  (cytosol)
   Genes: C801_RS14285 or C801_RS16675 or QWU49_RS07920 [WP_005824059.1]
   MetaNetX MNXR69192

13. 5-Nucleotidase (dTMP) (NTD5_a), EC 3.1.3.35, 3.1.3.5, 3.1.3.89
   Water + NMN -> hydrogenphosphate + N-Ribosylnicotinamide  (cytosol)
   Genes: C801_RS15575 or C801_RS11710 or C801_RS15570
   MetaNetX MNXR15016